# Steroid degradation - Burkholderia pseudomallei A79A
KEGG pathway bpso00984
Organism: Burkholderia pseudomallei A79A (Prokaryotes > Bacteria > Betaproteobacteria > Burkholderia)
The steps and any description are KEGG's general ones. This genome's genes are matched to them by orthology.
Class: Metabolism > Xenobiotics biodegradation and metabolism

Reactions:
- Cholesterol => Cholest-4-en-3-one. Cholesterol + Oxygen <=> Cholest-4-en-3-one + Hydrogen peroxide (R01459, EC 1.1.3.6). Catalysed by cholesterol oxidase: X996_5223.
- Androsta-1,4-diene-3,17-dione => 9alpha-Hydroxyandrosta-1,4-diene-3,17-dione. Androsta-1,4-diene-3,17-dione + 2 Reduced ferredoxin + 2 H+ + Oxygen <=> 9alpha-Hydroxyandrosta-1,4-diene-3,17-dione + 2 Oxidized ferredoxin + H2O (R09860, EC 1.14.15.30). Catalysed by 3-ketosteroid 9alpha-monooxygenase subunit A: X996_4235.
